AGORA2 Enterococcus faecalis TX2141: Zeatin biosynthesis
Organism: Enterococcus faecalis TX2141
3 reactions and 3 genes.

- ATP + Dimethylallyl diphosphate + H+ ⇌ Isopentenyladenosine-5-triphosphate + Diphosphate in the cytosol. 2-Isopentenyl-diphosphate:ATP delta2-isopentenyltransferase, encoded by WP_002387594.1 or HMPREF9495_RS13690.
- O-Acetyl-L-serine + trans-Zeatin ⇌ Acetate + H+ + Lupinate in the cytosol. O-Acetyl-L-serine acetate-lyase (adding N6-substituted adenine), encoded by WP_002363948.1.
- ADP + Dimethylallyl diphosphate + H+ ⇌ Isopnetenyladenosine-5-diphosphate + Diphosphate in the cytosol. 2-Isopentenyl-diphosphate:ADP delta2-isopentenyltransferase, encoded by WP_002387594.1 or HMPREF9495_RS13690.

Genes: WP_002387594.1, HMPREF9495_RS13690, WP_002363948.1